monolignol glucosides biosynthesis in Cucumis sativus
Subsystem of Cucumis_sativus_SEED_model (dengxiao01/model_contorl), a genome-scale metabolic model of Cucumis sativus. It holds 3 reactions.
The model file names no subsystems; reactions are grouped by the subsystem or pathway that their identifiers have in BiGG, VMH, KEGG or MetaCyc, so a group may be only a fragment of its pathway.

- UDP-glucose + Ferulaldehyde <-> UDP + 2-methoxy-4-[(1E)-3-oxoprop-1-en-1-yl]phenyl beta-D-glucopyranoside in the cytosol_0. RXN-91 (EC 2.4.1.-), encoded by unknown gene.
- UDP-glucose + Sinapaldehyde <-> UDP + (E)-sinapaldehyde glucopyranoside in the cytosol_0. RXN-92 (EC 2.4.1.-), encoded by unknown gene.
- UDP-glucose + Dihydroconiferyl alcohol <-> UDP + dihydroconiferyl alcohol glucoside in the cytosol_0. RXN-95 (EC 2.4.1.-), encoded by unknown gene.